One subsystem of KBase model GCF_000316515.1, a genome-scale metabolic model of Cyanobium gracile PCC 6307: 45 reactions and 39 genes.
The model file names no subsystems; reactions are grouped by the subsystem or pathway that their identifiers have in BiGG, VMH, KEGG or MetaCyc, so a group may be only a fragment of its pathway.

1. Uroporphyrinogen I carboxy-lyase, EC 4.1.1.37
   4 H+ + UroporphyrinogenI <=> 4 CO2 + CoproporphyrinogenI  (cytosol)
   Genes: CYAGR_RS00550
   KEGG R04972

2. S-Adenosyl-L-methionine:precorrin-4 C20-methyltransferase, EC 2.1.1.130
   S-Adenosyl-L-methionine + Precorrin 2 <=> S-Adenosyl-homocysteine + H+ + Precorrin 3A  (cytosol)
   Genes: CYAGR_RS14100
   KEGG R03948

3. cobalt-precorrin-4 methyltransferase, EC 2.1.1.133
   S-Adenosyl-L-methionine + Cobalt-precorrin 4 <=> S-Adenosyl-homocysteine + H+ + Cobalt-precorrin 5  (cytosol)
   Genes: CYAGR_RS15315
   KEGG R05810

4. S-adenosyl-L-methionine:precorrin-4 C11 methyltransferase, EC 2.1.1.133
   S-Adenosyl-L-methionine + Precorrin 4 <=> S-Adenosyl-homocysteine + H+ + Precorrin 5  (cytosol)
   Genes: CYAGR_RS15315
   KEGG R05181

5. S-Adenosyl-L-methionine:precorrin-3B C17-methyltransferase, EC 2.1.1.131
   S-Adenosyl-L-methionine + Precorrin 3B <=> S-Adenosyl-homocysteine + 2 H+ + Precorrin 4  (cytosol)
   Genes: CYAGR_RS08750
   KEGG R05180

6. precorrin-3B C17-methyltransferase, EC 2.1.1.131
   S-Adenosyl-L-methionine + Cobalt-precorrin 3 <=> S-Adenosyl-homocysteine + Cobalt-precorrin 4  (cytosol)
   Genes: CYAGR_RS08750
   KEGG R05809

7. S-adenosyl-L-methionine:magnesium-protoporphyrin-IX O-methyltransferase, EC 2.1.1.11
   S-Adenosyl-L-methionine + Mg-protoporphyrin IX <=> S-Adenosyl-homocysteine + Mg-Protoporphyrin IX 13-monomethyl ester  (cytosol)
   Genes: CYAGR_RS13440
   KEGG R04237

8. magnesium-protoporphyrin-IX 13-monomethyl ester,NADPH:oxygen oxidoreductase (hydroxylating), EC 1.14.13.81
   NADPH + O2 + H+ + Mg-Protoporphyrin IX 13-monomethyl ester <=> H2O + NADP + 13(1)-Hydroxy-Mg-protoporphyrin IX 13-monomethyl ester  (cytosol)
   Genes: CYAGR_RS03290 and CYAGR_RS04890
   KEGG R06265

9. magnesium-protoporphyrin-IX 13-monomethyl ester,NADPH:oxygen oxidoreductase (hydroxylating), EC 1.14.13.81
   NADPH + O2 + H+ + 13(1)-Hydroxy-Mg-protoporphyrin IX 13-monomethyl ester <=> 2 H2O + NADP + 13(1)-Oxo-Mg-protoporphyrin IX 13-monomethyl ester  (cytosol)
   Genes: CYAGR_RS03290 and CYAGR_RS04890
   KEGG R06266

10. magnesium-protoporphyrin-IX 13-monomethyl ester,NADPH:oxygen oxidoreductase (hydroxylating), EC 1.14.13.81
   NADPH + O2 + 13(1)-Oxo-Mg-protoporphyrin IX 13-monomethyl ester <=> 2 H2O + NADP + Divinylprotochlorophyllide  (cytosol)
   Genes: CYAGR_RS03290 and CYAGR_RS04890
   KEGG R06267

11. chlorophyllide-a:NADP+ 7,8-oxidoreductase, EC 1.3.1.33
   NADP + Divinyl chlorophyllide a <=> NADPH + H+ + Divinylprotochlorophyllide  (cytosol)
   Genes: CYAGR_RS00135 and CYAGR_RS15045
   KEGG R06286

12. ATP:cob(I)yrinic acid-a,c-diamide Cobeta-adenosyltransferase, EC 2.5.1.17
   ATP + H+ + Cob(I)yrinate diamide <=> Triphosphate + Adenosyl cobyrinate diamide  (cytosol)
   Genes: CYAGR_RS07880 and CYAGR_RS00260 and CYAGR_RS09665
   KEGG R05220

13. ATP:cobinamide Cobeta-adenosyltransferase, EC 2.5.1.17
   ATP + H+ + Cobinamide <=> Triphosphate + Adenosyl cobinamide  (cytosol)
   Genes: CYAGR_RS07880 and CYAGR_RS00260 and CYAGR_RS09665
   KEGG R07268

14. Adenosyl cobinamide kinase, EC 2.7.1.156
   ATP + Adenosyl cobinamide <=> ADP + H+ + Adenosyl cobinamide phosphate  (cytosol)
   Genes: CYAGR_RS02475
   KEGG R05221

15. adenosylcobyric acid:(R)-1-aminopropan-2-yl phosphate ligase, EC 6.3.1.10
   ATP + (R)-1-Aminopropan-2-yl phosphate + Adenosylcobyric acid <=> ADP + Phosphate + H+ + Adenosyl cobinamide phosphate  (cytosol)
   Genes: CYAGR_RS06435
   KEGG R06529

16. Adenosyl cobinamide phosphate guanyltransferase, EC 2.7.7.62
   GTP + Adenosyl cobinamide phosphate <=> PPi + H+ + Adenosylcobinamide-GDP  (cytosol)
   Genes: CYAGR_RS02475
   KEGG R05222

17. Adenosylcobalamin 5'-phosphate synthase, EC 2.7.8.26
   alpha-Ribazole + Adenosylcobinamide-GDP <=> H+ + GMP + Calomide  (cytosol)
   Genes: CYAGR_RS09835
   KEGG R05223

18. rxn04413, EC 2.7.1.156
   GTP + Adenosyl cobinamide <=> GDP + H+ + Adenosyl cobinamide phosphate  (cytosol)
   Genes: CYAGR_RS02475
   KEGG R06558

19. adenosylcobyric acid:(R)-1-aminopropan-2-ol ligase (ADP-forming), EC 6.3.1.10
   ATP + 1-Aminopropan-2-ol + Adenosylcobyric acid <=> ADP + Phosphate + H+ + Adenosyl cobinamide  (cytosol)
   Genes: CYAGR_RS06435
   KEGG R07302

20. adenosylcobyric acid synthase (glutamine-hydrolysing), EC 6.3.5.10
   4 H2O + 4 ATP + 4 L-Glutamine + Adenosyl cobyrinate diamide <=> 4 ADP + 4 Phosphate + 4 L-Glutamate + 4 H+ + Adenosylcobyric acid  (cytosol)
   Genes: CYAGR_RS05555
   KEGG R05225

21. L-Glutamate:tRNA(Glu) ligase (AMP-forming), EC 6.1.1.17, 6.1.1.24
   ATP + L-Glutamate + tRNA-Glu => PPi + AMP + H+ + L-Glutamyl-tRNA-Glu  (cytosol)
   Genes: CYAGR_RS05270
   KEGG R05578

22. L-glutamate-semialdehyde: NADP+ oxidoreductase(L-glutamyl-tRNA(Glu)-forming), EC 1.2.1.70
   NADPH + H+ + L-Glutamyl-tRNA-Glu <=> NADP + L-Glutamate1-semialdehyde + tRNA-Glu  (cytosol)
   Genes: CYAGR_RS02365
   KEGG R04109

23. (S)-4-Amino-5-oxopentanoate 4,5-aminomutase, EC 5.4.3.8
   5-Aminolevulinate <=> L-Glutamate1-semialdehyde  (cytosol)
   Genes: CYAGR_RS05100
   KEGG R02272

24. 5-aminolevulinate hydro-lyase (adding 5-aminolevulinate and cyclizing; porphobilinogen-forming), EC 4.2.1.24
   2 5-Aminolevulinate => 2 H2O + H+ + Porphobilinogen  (cytosol)
   Genes: CYAGR_RS06890
   KEGG R00036

25. porphobilinogen:(4-[2-carboxyethyl]-3-[carboxymethyl]pyrrol-2-yl)methyltransferase (hydrolysing), EC 2.5.1.61, 4.3.1.8
   H2O + 4 Porphobilinogen => 4 NH3 + Hydroxymethylbilane  (cytosol)
   Genes: CYAGR_RS00430
   KEGG R00084

26. Hydroxymethylbilane hydro-lyase(cyclizing), EC 4.2.1.75
   Hydroxymethylbilane <=> H2O + UroporphyrinogenIII  (cytosol)
   Genes: CYAGR_RS13870
   KEGG R03165

27. Uroporphyrinogen-III carboxy-lyase, EC 4.1.1.37
   4 H+ + UroporphyrinogenIII <=> 4 CO2 + CoproporphyrinogenIII  (cytosol)
   Genes: CYAGR_RS00550
   KEGG R03197

28. coproporphyrinogen-III:S-adenosyl-L-methionine oxidoreductase(decarboxylating), EC 1.3.98.3, 1.3.99.22
   2 S-Adenosyl-L-methionine + CoproporphyrinogenIII <=> 2 CO2 + 2 L-Methionine + ProtoporphyrinogenIX + 2 5'-Deoxyadenosine  (cytosol)
   Genes: CYAGR_RS04825
   KEGG R06895

29. Coproporphyrinogen:oxygen oxidoreductase(decarboxylating), EC 1.3.3.3
   O2 + 2 H+ + CoproporphyrinogenIII <=> 2 H2O + 2 CO2 + ProtoporphyrinogenIX  (cytosol)
   Genes: CYAGR_RS06405 or CYAGR_RS07815
   KEGG R03220

30. Protoporphyrinogen-IX:oxygen oxidoreductase, EC 1.3.3.4
   3 O2 + 2 ProtoporphyrinogenIX => 6 H2O + 2 Protoporphyrin  (cytosol)
   KEGG R03222

31. Magnesium-protoporphyrin IX chelatase, EC 6.6.1.1
   H2O + ATP + Mg + Protoporphyrin <=> ADP + Phosphate + 3 H+ + Mg-protoporphyrin IX  (cytosol)
   Genes: CYAGR_RS15500 or CYAGR_RS03680 or CYAGR_RS09995
   KEGG R03877

32. protoheme ferro-lyase (protoporphyrin-forming), EC 4.99.1.1
   Protoporphyrin + Fe2+ <=> Heme + 2 H+  (cytosol)
   Genes: CYAGR_RS00250
   KEGG R00310

33. protoheme IX farnesyltransferase, EC 2.5.1.-
   H2O + Heme + Farnesyldiphosphate <=> PPi + H+ + hemeO  (cytosol)
   Genes: CYAGR_RS15180
   KEGG R07411

34. L-threonine-O-3-phosphate carboxy-lyase, EC 4.1.1.81
   H+ + L-Threonine phosphate => CO2 + (R)-1-Aminopropan-2-yl phosphate  (cytosol)
   Genes: CYAGR_RS13015
   KEGG R06530

35. precorrin-8X methylmutase, EC 5.4.1.2, 5.4.99.60
   2 H+ + Cobalt-precorrin 8 <=> Cobyrinate  (cytosol)
   Genes: CYAGR_RS10705
   KEGG R05814

36. Fe(II):oxygen oxidoreductase, EC 1.16.3.1
   O2 + 4 H+ + 4 Fe2+ <=> 2 H2O + 4 fe3  (cytosol)
   Genes: CYAGR_RS11890
   KEGG R00078

37. Nicotinate-nucleotide:dimethylbenzimidazole phospho-D-ribosyltransferase, EC 2.4.2.21
   Nicotinate ribonucleotide + Dimethylbenzimidazole <=> H+ + Niacin + alpha-Ribazole 5'-phosphate  (cytosol)
   Genes: CYAGR_RS15120
   KEGG R04148

38. alpha-ribazole 5-phosphate phosphatase, EC 3.1.3.73
   H2O + alpha-Ribazole 5'-phosphate => Phosphate + alpha-Ribazole  (cytosol)
   KEGG R04594

39. Precorrin 8X 11,12-methylmutase, EC 5.4.1.2, 5.4.99.61
   3 H+ + Precorrin 8 <=> Hydrogenobyrinate  (cytosol)
   Genes: CYAGR_RS10705
   KEGG R05177

40. S-Adenosyl-L-methionine:uroporphyrin-III C-methyltransferase, EC 1.3.1.76
   NAD + Precorrin 2 => NADH + 2 H+ + Sirohydrochlorin  (cytosol)
   KEGG R03947

41. sirohydrochlorin cobalt-lyase, EC 4.99.1.3
   Co2+ + Sirohydrochlorin <=> 2 H+ + Cobalt-precorrin 2  (cytosol)
   Genes: CYAGR_RS03855
   KEGG R05807

42. S-Adenosyl-L-methionine:uroporphyrin-III C-methyltransferase, EC 4.99.1.4
   Sirohydrochlorin + Fe2+ => 2 H+ + Siroheme  (cytosol)
   KEGG R02864

43. ATP-dependent ferredoxin:protochlorophyllide-a 7,8-oxidoreductase, EC 1.18.-.-, 1.3.7.7
   H2O + ATP + H+ + Protochlorophyllide <=> ADP + Phosphate + Chlorophyllide  (cytosol)
   Genes: CYAGR_RS00110 or CYAGR_RS00115 or CYAGR_RS00120
   KEGG R06282

44. chlorophyllide-a:phytyl-diphosphate phytyltransferase, EC 2.5.1.62
   H+ + Chlorophyllide + Phytyl diphosphate <=> PPi + Chlorophyll a  (cytosol)
   Genes: CYAGR_RS06535
   KEGG R06284

45. Chlorophyllide-a:NADP+ 7,8-oxidoreductase, EC 1.3.1.33
   NADP + Chlorophyllide <=> NADPH + H+ + Protochlorophyllide  (cytosol)
   Genes: CYAGR_RS00135 and CYAGR_RS15045
   KEGG R03845

Genes: CYAGR_RS15500, CYAGR_RS03680, CYAGR_RS09995, CYAGR_RS00550, CYAGR_RS00110, CYAGR_RS00115, CYAGR_RS00120, CYAGR_RS15315, CYAGR_RS06435, CYAGR_RS14100, CYAGR_RS00430, CYAGR_RS13870, CYAGR_RS07880, CYAGR_RS00260, CYAGR_RS09665, CYAGR_RS06535, CYAGR_RS05270, CYAGR_RS06890, CYAGR_RS13015, CYAGR_RS02475, CYAGR_RS05100, CYAGR_RS05555, CYAGR_RS00135, CYAGR_RS15045, CYAGR_RS10705, CYAGR_RS03290, CYAGR_RS04890, CYAGR_RS04825, CYAGR_RS15180, CYAGR_RS03855, CYAGR_RS06405, CYAGR_RS07815, CYAGR_RS09835, CYAGR_RS08750, CYAGR_RS11890, CYAGR_RS15120, CYAGR_RS02365, CYAGR_RS00250, CYAGR_RS13440

Subsystem: Porphyrin and chlorophyll metabolism